Listeria_monocytogenes_SLCC_2378 (opencobra/cobratoolbox): Squalene and cholesterol synthesis
Organism: Listeria monocytogenes
5 reactions and 5 genes.

reaction | equation | compartment | EC | gene rule | PMID
Hydroxymethylglutaryl CoA synthase | CoA + H+ + Hydroxymethylglutaryl-CoA <-> Acetoacetyl-CoA + Acetyl-CoA + H2O | cytosol | 2.3.3.10 | 879088.6.peg.1436 | -
Mevalonate Kinase (ATP) Cytosol | ATP + (R)-mevalonate -> (R)-5-phosphonatomevalonate(3-) + ADP + H+ | cytosol | - | 879088.6.peg.11 | -
Phosphomevalonate Kinase, Cytosol | (R)-5-phosphonatomevalonate(3-) + ATP -> (R)-5-Diphosphomevalonate + ADP | cytosol | - | 879088.6.peg.13 | -
Diphosphomevalonate Decarboxylase, Cytosol | (R)-5-Diphosphomevalonate + ATP -> ADP + CO2 + Isopentenyl diphosphate + phosphate | cytosol | - | 879088.6.peg.12 | -
Isopentenyl-Diphosphate D-Isomerase | Isopentenyl diphosphate <-> Dimethylallyl diphosphate | cytosol | 5.3.3.2 | 879088.6.peg.1404 | -